# Fatty acid metabolism - Trinickia caryophylli
KEGG pathway tcar01212
Organism: Trinickia caryophylli (Prokaryotes > Bacteria > Betaproteobacteria > Trinickia)
Derived from the reference map by orthology, which does not show that the pathway is active here.
Class: Pathway map

[Fatty acid biosynthesis, elongation (module M00083, complete in this genome)]
1) Acetyl-[acyl-carrier protein] + Malonyl-[acyl-carrier protein] => Acetoacetyl-[acp]. Acetyl-[acyl-carrier protein] + Malonyl-[acyl-carrier protein] <=> Acetoacetyl-[acp] + CO2 + Acyl-carrier protein (R04355, EC 2.3.1.179, 2.3.1.41). Catalysed by 3-oxoacyl-[acyl-carrier-protein] synthase I: U0034_05660; 3-oxoacyl-[acyl-carrier-protein] synthase II: fabF (U0034_15920).
2) Acetoacetyl-[acp] => (3R)-3-Hydroxybutanoyl-[acyl-carrier protein]. (3R)-3-Hydroxybutanoyl-[acyl-carrier protein] + NADP+ <=> Acetoacetyl-[acp] + NADPH + H+ (R04533, EC 1.1.1.100). Catalysed by 3-oxoacyl-[acyl-carrier protein] reductase: U0034_03230, U0034_04685, U0034_04755, fabG (U0034_05620), fabG (U0034_09410), U0034_14570, U0034_15260, fabG (U0034_15910), U0034_19705.
3) (3R)-3-Hydroxybutanoyl-[acyl-carrier protein] => But-2-enoyl-[acyl-carrier protein]. (3R)-3-Hydroxybutanoyl-[acyl-carrier protein] <=> But-2-enoyl-[acyl-carrier protein] + H2O (R04428, EC 4.2.1.59). Catalysed by 3-hydroxyacyl-[acyl-carrier-protein] dehydratase: fabZ (U0034_01710).
4) But-2-enoyl-[acyl-carrier protein] => Butyryl-[acp]. Butyryl-[acp] + NAD+ <=> But-2-enoyl-[acyl-carrier protein] + NADH + H+ (R04429, EC 1.3.1.9). Catalysed by enoyl-[acyl-carrier protein] reductase I: fabI (U0034_02120). Alternatively: Butyryl-[acp] + NADP+ <=> But-2-enoyl-[acyl-carrier protein] + NADPH + H+ (R04430, EC 1.3.1.10). Catalysed by enoyl-[acyl-carrier protein] reductase I: fabI.
5) Butyryl-[acp] + Malonyl-[acyl-carrier protein] => 3-Oxohexanoyl-[acp]. Butyryl-[acp] + Malonyl-[acyl-carrier protein] <=> 3-Oxohexanoyl-[acp] + CO2 + Acyl-carrier protein (R04952, EC 2.3.1.179, 2.3.1.41). Catalysed by 3-oxoacyl-[acyl-carrier-protein] synthase I: U0034_05660; 3-oxoacyl-[acyl-carrier-protein] synthase II: fabF.
6) 3-Oxohexanoyl-[acp] => (3R)-3-Hydroxyhexanoyl-[acyl-carrier protein]. (3R)-3-Hydroxyhexanoyl-[acyl-carrier protein] + NADP+ <=> 3-Oxohexanoyl-[acp] + NADPH + H+ (R04953, EC 1.1.1.100). Catalysed by 3-oxoacyl-[acyl-carrier protein] reductase: U0034_03230, U0034_04685, U0034_04755, fabG, U0034_14570, U0034_15260, U0034_19705.
7) (3R)-3-Hydroxyhexanoyl-[acyl-carrier protein] => trans-Hex-2-enoyl-[acp]. (3R)-3-Hydroxyhexanoyl-[acyl-carrier protein] <=> trans-Hex-2-enoyl-[acp] + H2O (R04954, EC 4.2.1.59). Catalysed by 3-hydroxyacyl-[acyl-carrier-protein] dehydratase: fabZ.
8) trans-Hex-2-enoyl-[acp] => Hexanoyl-[acp]. Hexanoyl-[acp] + NAD+ <=> trans-Hex-2-enoyl-[acp] + NADH + H+ (R04955, EC 1.3.1.9). Catalysed by enoyl-[acyl-carrier protein] reductase I: fabI. Alternatively: Hexanoyl-[acp] + NADP+ <=> trans-Hex-2-enoyl-[acp] + NADPH + H+ (R04956, EC 1.3.1.10). Catalysed by enoyl-[acyl-carrier protein] reductase I: fabI.
9) Hexanoyl-[acp] + Malonyl-[acyl-carrier protein] => 3-Oxooctanoyl-[acp]. Hexanoyl-[acp] + Malonyl-[acyl-carrier protein] <=> 3-Oxooctanoyl-[acp] + CO2 + Acyl-carrier protein (R04957, EC 2.3.1.179, 2.3.1.41). Catalysed by 3-oxoacyl-[acyl-carrier-protein] synthase I: U0034_05660; 3-oxoacyl-[acyl-carrier-protein] synthase II: fabF.
10) 3-Oxooctanoyl-[acp] => (3R)-3-Hydroxyoctanoyl-[acyl-carrier protein]. (3R)-3-Hydroxyoctanoyl-[acyl-carrier protein] + NADP+ <=> 3-Oxooctanoyl-[acp] + NADPH + H+ (R04536, EC 1.1.1.100). Catalysed by 3-oxoacyl-[acyl-carrier protein] reductase: U0034_03230, U0034_04685, U0034_04755, fabG, U0034_14570, U0034_15260, U0034_19705.
11) (3R)-3-Hydroxyoctanoyl-[acyl-carrier protein] => trans-Oct-2-enoyl-[acp]. (3R)-3-Hydroxyoctanoyl-[acyl-carrier protein] <=> trans-Oct-2-enoyl-[acp] + H2O (R04537, EC 4.2.1.59). Catalysed by 3-hydroxyacyl-[acyl-carrier-protein] dehydratase: fabZ.
12) trans-Oct-2-enoyl-[acp] => Octanoyl-[acp]. Octanoyl-[acp] + NAD+ <=> trans-Oct-2-enoyl-[acp] + NADH + H+ (R04958, EC 1.3.1.9). Catalysed by enoyl-[acyl-carrier protein] reductase I: fabI. Alternatively: Octanoyl-[acp] + NADP+ <=> trans-Oct-2-enoyl-[acp] + NADPH + H+ (R04959, EC 1.3.1.10). Catalysed by enoyl-[acyl-carrier protein] reductase I: fabI.
13) Octanoyl-[acp] + Malonyl-[acyl-carrier protein] => 3-Oxodecanoyl-[acp]. Octanoyl-[acp] + Malonyl-[acyl-carrier protein] <=> 3-Oxodecanoyl-[acp] + CO2 + Acyl-carrier protein (R04960, EC 2.3.1.179, 2.3.1.41). Catalysed by 3-oxoacyl-[acyl-carrier-protein] synthase I: U0034_05660; 3-oxoacyl-[acyl-carrier-protein] synthase II: fabF.
14) 3-Oxodecanoyl-[acp] => (3R)-3-Hydroxydecanoyl-[acyl-carrier protein]. (3R)-3-Hydroxydecanoyl-[acyl-carrier protein] + NADP+ <=> 3-Oxodecanoyl-[acp] + NADPH (R04534, EC 1.1.1.100). Catalysed by 3-oxoacyl-[acyl-carrier protein] reductase: U0034_03230, U0034_04685, U0034_04755, fabG, U0034_14570, U0034_15260, U0034_19705.
15) (3R)-3-Hydroxydecanoyl-[acyl-carrier protein] => trans-Dec-2-enoyl-[acp]. (3R)-3-Hydroxydecanoyl-[acyl-carrier protein] <=> trans-Dec-2-enoyl-[acp] + H2O (R04535, EC 4.2.1.59). Catalysed by 3-hydroxyacyl-[acyl-carrier-protein] dehydratase: fabZ.
16) trans-Dec-2-enoyl-[acp] => Decanoyl-[acp]. Decanoyl-[acp] + NAD+ <=> trans-Dec-2-enoyl-[acp] + NADH + H+ (R04961, EC 1.3.1.9). Catalysed by enoyl-[acyl-carrier protein] reductase I: fabI. Alternatively: Decanoyl-[acp] + NADP+ <=> trans-Dec-2-enoyl-[acp] + NADPH + H+ (R04962, EC 1.3.1.10). Catalysed by enoyl-[acyl-carrier protein] reductase I: fabI.
17) Decanoyl-[acp] + Malonyl-[acyl-carrier protein] => 3-Oxododecanoyl-[acp]. Decanoyl-[acp] + Malonyl-[acyl-carrier protein] <=> 3-Oxododecanoyl-[acp] + CO2 + Acyl-carrier protein (R04963, EC 2.3.1.179, 2.3.1.41). Catalysed by 3-oxoacyl-[acyl-carrier-protein] synthase I: U0034_05660; 3-oxoacyl-[acyl-carrier-protein] synthase II: fabF.
18) 3-Oxododecanoyl-[acp] => (3R)-3-Hydroxydodecanoyl-[acyl-carrier protein]. (3R)-3-Hydroxydodecanoyl-[acyl-carrier protein] + NADP+ <=> 3-Oxododecanoyl-[acp] + NADPH + H+ (R04964, EC 1.1.1.100). Catalysed by 3-oxoacyl-[acyl-carrier protein] reductase: U0034_03230, U0034_04685, U0034_04755, fabG, U0034_14570, U0034_15260, U0034_19705.
19) (3R)-3-Hydroxydodecanoyl-[acyl-carrier protein] => trans-Dodec-2-enoyl-[acp]. (3R)-3-Hydroxydodecanoyl-[acyl-carrier protein] <=> trans-Dodec-2-enoyl-[acp] + H2O (R04965, EC 4.2.1.59). Catalysed by 3-hydroxyacyl-[acyl-carrier-protein] dehydratase: fabZ.
20) trans-Dodec-2-enoyl-[acp] => Dodecanoyl-[acyl-carrier protein]. Dodecanoyl-[acyl-carrier protein] + NAD+ <=> trans-Dodec-2-enoyl-[acp] + NADH + H+ (R04724, EC 1.3.1.9). Catalysed by enoyl-[acyl-carrier protein] reductase I: fabI. Alternatively: Dodecanoyl-[acyl-carrier protein] + NADP+ <=> trans-Dodec-2-enoyl-[acp] + NADPH + H+ (R04725, EC 1.3.1.10). Catalysed by enoyl-[acyl-carrier protein] reductase I: fabI.
21) Dodecanoyl-[acyl-carrier protein] + Malonyl-[acyl-carrier protein] => 3-Oxotetradecanoyl-[acp]. Dodecanoyl-[acyl-carrier protein] + Malonyl-[acyl-carrier protein] <=> 3-Oxotetradecanoyl-[acp] + CO2 + Acyl-carrier protein (R04726, EC 2.3.1.179, 2.3.1.41). Catalysed by 3-oxoacyl-[acyl-carrier-protein] synthase I: U0034_05660; 3-oxoacyl-[acyl-carrier-protein] synthase II: fabF.
22) 3-Oxotetradecanoyl-[acp] => (3R)-3-Hydroxytetradecanoyl-[acyl-carrier protein]. (3R)-3-Hydroxytetradecanoyl-[acyl-carrier protein] + NADP+ <=> 3-Oxotetradecanoyl-[acp] + NADPH + H+ (R04566, EC 1.1.1.100). Catalysed by 3-oxoacyl-[acyl-carrier protein] reductase: U0034_03230, U0034_04685, U0034_04755, fabG, U0034_14570, U0034_15260, U0034_19705.
23) (3R)-3-Hydroxytetradecanoyl-[acyl-carrier protein] => trans-Tetradec-2-enoyl-[acp]. (3R)-3-Hydroxytetradecanoyl-[acyl-carrier protein] <=> trans-Tetradec-2-enoyl-[acp] + H2O (R04568, EC 4.2.1.59). Catalysed by 3-hydroxyacyl-[acyl-carrier-protein] dehydratase: fabZ.
24) trans-Tetradec-2-enoyl-[acp] => Tetradecanoyl-[acp]. Tetradecanoyl-[acp] + NAD+ <=> trans-Tetradec-2-enoyl-[acp] + NADH + H+ (R04966, EC 1.3.1.9). Catalysed by enoyl-[acyl-carrier protein] reductase I: fabI. Alternatively: Tetradecanoyl-[acp] + NADP+ <=> trans-Tetradec-2-enoyl-[acp] + NADPH + H+ (R04967, EC 1.3.1.10). Catalysed by enoyl-[acyl-carrier protein] reductase I: fabI.
25) Tetradecanoyl-[acp] + Malonyl-[acyl-carrier protein] => 3-Oxohexadecanoyl-[acp]. Tetradecanoyl-[acp] + Malonyl-[acyl-carrier protein] <=> 3-Oxohexadecanoyl-[acp] + CO2 + Acyl-carrier protein (R04968, EC 2.3.1.179, 2.3.1.41). Catalysed by 3-oxoacyl-[acyl-carrier-protein] synthase I: U0034_05660; 3-oxoacyl-[acyl-carrier-protein] synthase II: fabF.
26) 3-Oxohexadecanoyl-[acp] => (3R)-3-Hydroxypalmitoyl-[acyl-carrier protein]. (3R)-3-Hydroxypalmitoyl-[acyl-carrier protein] + NADP+ <=> 3-Oxohexadecanoyl-[acp] + NADPH + H+ (R04543, EC 1.1.1.100). Catalysed by 3-oxoacyl-[acyl-carrier protein] reductase: U0034_03230, U0034_04685, U0034_04755, fabG, U0034_14570, U0034_15260, U0034_19705.
27) (3R)-3-Hydroxypalmitoyl-[acyl-carrier protein] => trans-Hexadec-2-enoyl-[acp]. (3R)-3-Hydroxypalmitoyl-[acyl-carrier protein] <=> trans-Hexadec-2-enoyl-[acp] + H2O (R04544, EC 4.2.1.59). Catalysed by 3-hydroxyacyl-[acyl-carrier-protein] dehydratase: fabZ.
28) trans-Hexadec-2-enoyl-[acp] => Hexadecanoyl-[acp]. Hexadecanoyl-[acp] + NAD+ <=> trans-Hexadec-2-enoyl-[acp] + NADH + H+ (R04969, EC 1.3.1.9). Catalysed by enoyl-[acyl-carrier protein] reductase I: fabI. Alternatively: Hexadecanoyl-[acp] + NADP+ <=> trans-Hexadec-2-enoyl-[acp] + NADPH + H+ (R04970, EC 1.3.1.10). Catalysed by enoyl-[acyl-carrier protein] reductase I: fabI.

[beta-Oxidation (module M00087, complete in this genome)]
1) Palmitoyl-CoA => trans-Hexadec-2-enoyl-CoA. Palmitoyl-CoA + FAD <=> trans-Hexadec-2-enoyl-CoA + FADH2 (R01279, EC 1.3.8.7, 1.3.8.8, 1.3.99.-). Catalysed by acyl-CoA dehydrogenase: U0034_15530, U0034_25935; long-chain-acyl-CoA dehydrogenase: U0034_07325; acyl-CoA dehydrogenase: U0034_18390.
2) trans-Hexadec-2-enoyl-CoA <=> (S)-3-Hydroxyhexadecanoyl-CoA. (S)-3-Hydroxyhexadecanoyl-CoA <=> trans-Hexadec-2-enoyl-CoA + H2O (R04738, EC 4.2.1.17). Catalysed by enoyl-CoA hydratase: U0034_07040.
3) (S)-3-Hydroxyhexadecanoyl-CoA <=> 3-Oxopalmitoyl-CoA. (S)-3-Hydroxyhexadecanoyl-CoA + NAD+ <=> 3-Oxopalmitoyl-CoA + NADH + H+ (R04737, EC 1.1.1.35). Catalysed by 3-hydroxyacyl-CoA dehydrogenase: U0034_00620, U0034_12575, U0034_16300.
4) 3-Oxopalmitoyl-CoA <=> Tetradecanoyl-CoA + Acetyl-CoA. Tetradecanoyl-CoA + Acetyl-CoA <=> CoA + 3-Oxopalmitoyl-CoA (R03991, EC 2.3.1.16). Catalysed by acetyl-CoA acyltransferase: U0034_12580.
5) Tetradecanoyl-CoA => trans-Tetradec-2-enoyl-CoA. Tetradecanoyl-CoA + FAD <=> trans-Tetradec-2-enoyl-CoA + FADH2 (R03990, EC 1.3.8.7, 1.3.8.8, 1.3.99.-). Catalysed by acyl-CoA dehydrogenase: U0034_15530, U0034_25935; long-chain-acyl-CoA dehydrogenase: U0034_07325; acyl-CoA dehydrogenase: U0034_18390.
6) trans-Tetradec-2-enoyl-CoA <=> (S)-3-Hydroxytetradecanoyl-CoA. (S)-3-Hydroxytetradecanoyl-CoA <=> trans-Tetradec-2-enoyl-CoA + H2O (R04740, EC 4.2.1.17). Catalysed by enoyl-CoA hydratase: U0034_07040.
7) (S)-3-Hydroxytetradecanoyl-CoA <=> 3-Oxotetradecanoyl-CoA. (S)-3-Hydroxytetradecanoyl-CoA + NAD+ <=> 3-Oxotetradecanoyl-CoA + NADH (R04739, EC 1.1.1.35). Catalysed by 3-hydroxyacyl-CoA dehydrogenase: U0034_00620, U0034_12575, U0034_16300.
8) 3-Oxotetradecanoyl-CoA <=> Lauroyl-CoA + Acetyl-CoA. Lauroyl-CoA + Acetyl-CoA <=> CoA + 3-Oxotetradecanoyl-CoA (R03858, EC 2.3.1.16). Catalysed by acetyl-CoA acyltransferase: U0034_12580.
9) Lauroyl-CoA => 2-trans-Dodecenoyl-CoA. Lauroyl-CoA + FAD <=> 2-trans-Dodecenoyl-CoA + FADH2 (R03857, EC 1.3.8.7, 1.3.8.8, 1.3.99.-). Catalysed by acyl-CoA dehydrogenase: U0034_15530, U0034_25935; long-chain-acyl-CoA dehydrogenase: U0034_07325; acyl-CoA dehydrogenase: U0034_18390.
10) 2-trans-Dodecenoyl-CoA <=> (S)-3-Hydroxydodecanoyl-CoA. (S)-3-Hydroxydodecanoyl-CoA <=> 2-trans-Dodecenoyl-CoA + H2O (R04170, EC 4.2.1.17). Catalysed by enoyl-CoA hydratase: U0034_07040.
11) (S)-3-Hydroxydodecanoyl-CoA <=> 3-Oxododecanoyl-CoA. (S)-3-Hydroxydodecanoyl-CoA + NAD+ <=> 3-Oxododecanoyl-CoA + NADH + H+ (R04741, EC 1.1.1.35). Catalysed by 3-hydroxyacyl-CoA dehydrogenase: U0034_00620, U0034_12575, U0034_16300.
12) 3-Oxododecanoyl-CoA <=> Decanoyl-CoA + Acetyl-CoA. Decanoyl-CoA + Acetyl-CoA <=> CoA + 3-Oxododecanoyl-CoA (R04742, EC 2.3.1.16). Catalysed by acetyl-CoA acyltransferase: U0034_12580.
13) Decanoyl-CoA => trans-Dec-2-enoyl-CoA. Decanoyl-CoA + FAD <=> trans-Dec-2-enoyl-CoA + FADH2 (R04754, EC 1.3.8.7, 1.3.8.8, 1.3.99.-). Catalysed by acyl-CoA dehydrogenase: U0034_15530, U0034_25935; long-chain-acyl-CoA dehydrogenase: U0034_07325; acyl-CoA dehydrogenase: U0034_18390.
14) trans-Dec-2-enoyl-CoA <=> (S)-Hydroxydecanoyl-CoA. (S)-Hydroxydecanoyl-CoA <=> trans-Dec-2-enoyl-CoA + H2O (R04744, EC 4.2.1.17). Catalysed by enoyl-CoA hydratase: U0034_07040.
15) (S)-Hydroxydecanoyl-CoA <=> 3-Oxodecanoyl-CoA. (S)-Hydroxydecanoyl-CoA + NAD+ <=> 3-Oxodecanoyl-CoA + NADH + H+ (R04743, EC 1.1.1.35). Catalysed by 3-hydroxyacyl-CoA dehydrogenase: U0034_00620, U0034_12575, U0034_16300.
16) 3-Oxodecanoyl-CoA <=> Octanoyl-CoA + Acetyl-CoA. Octanoyl-CoA + Acetyl-CoA <=> CoA + 3-Oxodecanoyl-CoA (R03778, EC 2.3.1.16). Catalysed by acetyl-CoA acyltransferase: U0034_12580.
17) Octanoyl-CoA => trans-Oct-2-enoyl-CoA. Octanoyl-CoA + FAD <=> trans-Oct-2-enoyl-CoA + FADH2 (R03777, EC 1.3.8.7, 1.3.8.8, 1.3.99.-). Catalysed by acyl-CoA dehydrogenase: U0034_15530, U0034_25935; long-chain-acyl-CoA dehydrogenase: U0034_07325; acyl-CoA dehydrogenase: U0034_18390.
18) trans-Oct-2-enoyl-CoA <=> (S)-3-Hydroxyoctanoyl-CoA. (S)-3-Hydroxyoctanoyl-CoA <=> trans-Oct-2-enoyl-CoA + H2O (R04746, EC 4.2.1.17). Catalysed by enoyl-CoA hydratase: U0034_07040.
19) (S)-3-Hydroxyoctanoyl-CoA <=> 3-Oxooctanoyl-CoA. (S)-3-Hydroxyoctanoyl-CoA + NAD+ <=> 3-Oxooctanoyl-CoA + NADH + H+ (R04745, EC 1.1.1.35). Catalysed by 3-hydroxyacyl-CoA dehydrogenase: U0034_00620, U0034_12575, U0034_16300.
20) 3-Oxooctanoyl-CoA <=> Hexanoyl-CoA + Acetyl-CoA. Hexanoyl-CoA + Acetyl-CoA <=> CoA + 3-Oxooctanoyl-CoA (R04747, EC 2.3.1.16). Catalysed by acetyl-CoA acyltransferase: U0034_12580.
21) Hexanoyl-CoA => trans-Hex-2-enoyl-CoA. Hexanoyl-CoA + FAD <=> trans-Hex-2-enoyl-CoA + FADH2 (R04751, EC 1.3.8.1, 1.3.8.7, 1.3.8.8, 1.3.99.-). Catalysed by butyryl-CoA dehydrogenase: U0034_11535; acyl-CoA dehydrogenase: U0034_15530, U0034_25935; long-chain-acyl-CoA dehydrogenase: U0034_07325; acyl-CoA dehydrogenase: U0034_18390.
22) trans-Hex-2-enoyl-CoA <=> (S)-Hydroxyhexanoyl-CoA. (S)-Hydroxyhexanoyl-CoA <=> trans-Hex-2-enoyl-CoA + H2O (R04749, EC 4.2.1.17). Catalysed by enoyl-CoA hydratase: U0034_07040.
23) (S)-Hydroxyhexanoyl-CoA <=> 3-Oxohexanoyl-CoA. (S)-Hydroxyhexanoyl-CoA + NAD+ <=> 3-Oxohexanoyl-CoA + NADH + H+ (R04748, EC 1.1.1.35). Catalysed by 3-hydroxyacyl-CoA dehydrogenase: U0034_00620, U0034_12575, U0034_16300.
24) 3-Oxohexanoyl-CoA <=> Butanoyl-CoA + Acetyl-CoA. Acetyl-CoA + Butanoyl-CoA <=> CoA + 3-Oxohexanoyl-CoA (R01177, EC 2.3.1.16, 2.3.1.9). Catalysed by acetyl-CoA C-acetyltransferase: U0034_00135, bktB (U0034_00160), U0034_11545, U0034_19050, U0034_20015; acetyl-CoA acyltransferase: U0034_12580.
25) Butanoyl-CoA <=> Crotonoyl-CoA. Butanoyl-CoA + FAD <=> FADH2 + Crotonoyl-CoA (R01175, EC 1.3.8.1, 1.3.8.7, 1.3.99.-). Catalysed by butyryl-CoA dehydrogenase: U0034_11535; acyl-CoA dehydrogenase: U0034_15530, U0034_25935; acyl-CoA dehydrogenase: U0034_18390.
26) Crotonoyl-CoA <=> (S)-3-Hydroxybutanoyl-CoA. (S)-3-Hydroxybutanoyl-CoA <=> Crotonoyl-CoA + H2O (R03026, EC 4.2.1.17). Catalysed by enoyl-CoA hydratase: U0034_07040.
27) (S)-3-Hydroxybutanoyl-CoA <=> Acetoacetyl-CoA. (S)-3-Hydroxybutanoyl-CoA + NAD+ <=> Acetoacetyl-CoA + NADH + H+ (R01975, EC 1.1.1.35). Catalysed by 3-hydroxyacyl-CoA dehydrogenase: U0034_00620, U0034_12575, U0034_16300.
28) Acetoacetyl-CoA <=> Acetyl-CoA. 2 Acetyl-CoA <=> CoA + Acetoacetyl-CoA (R00238, EC 2.3.1.16, 2.3.1.9). Catalysed by acetyl-CoA C-acetyltransferase: U0034_00135, bktB, U0034_11545, U0034_19050, U0034_20015; acetyl-CoA acyltransferase: U0034_12580.

[Fatty acid biosynthesis, initiation (module M00082, complete in this genome)]
1) Acetyl-CoA => Malonyl-CoA. ATP + Acetyl-CoA + HCO3- <=> ADP + Orthophosphate + Malonyl-CoA (R00742, EC 6.4.1.2). Catalysed by acetyl-CoA carboxylase, biotin carboxylase subunit: accC (U0034_06730), accC (U0034_24870); acetyl-CoA carboxylase carboxyl transferase subunit alpha: U0034_02440; acetyl-CoA carboxylase carboxyl transferase subunit beta: accD (U0034_27070); acetyl-CoA carboxylase biotin carboxyl carrier protein: accB (U0034_06725), accB (U0034_24875).
2) Malonyl-CoA => Malonyl-[acyl-carrier protein]. Malonyl-CoA + Acyl-carrier protein <=> CoA + Malonyl-[acyl-carrier protein] (R01626, EC 2.3.1.39). Catalysed by [acyl-carrier-protein] S-malonyltransferase: fabD (U0034_15905).
3) From the substrate of step 1: Acetyl-CoA => Acetyl-[acyl-carrier protein]. Reaction R01624. No gene is listed for this step.
4) Acetyl-[acyl-carrier protein] + Malonyl-[acyl-carrier protein] => Acetoacetyl-[acp]. Reaction R04355 (U0034_05660, fabF), as in step 1 of module M00083.
  Alternative to steps 3-4: Acetyl-CoA + Malonyl-[acyl-carrier protein] => Acetoacetyl-[acp]. Acetyl-CoA + Malonyl-[acyl-carrier protein] <=> Acetoacetyl-[acp] + CoA + CO2 (R10707, EC 2.3.1.180). Catalysed by 3-oxoacyl-[acyl-carrier-protein] synthase III: U0034_15900, U0034_25910, U0034_26350, U0034_26955.

[Further reactions]
  Hexadecanoic acid => Palmitoyl-CoA. ATP + Hexadecanoic acid + CoA <=> AMP + Palmitoyl-CoA + Diphosphate (R01280, EC 6.2.1.3). Catalysed by long-chain-fatty-acid---CoA ligase: U0034_07000, U0034_18385.
  Hexadecanoyl-[acp] => 3-Oxostearoyl-[acp]. Hexadecanoyl-[acp] + Malonyl-[acyl-carrier protein] <=> 3-Oxostearoyl-[acp] + Acyl-carrier protein + CO2 (R07762, EC 2.3.1.179, 2.3.1.41). Catalysed by 3-oxoacyl-[acyl-carrier-protein] synthase I: U0034_05660; 3-oxoacyl-[acyl-carrier-protein] synthase II: fabF.
  3-Oxostearoyl-[acp] => (3R)-3-Hydroxyoctadecanoyl-[acyl-carrier protein]. 3-Oxostearoyl-[acp] + NADPH + H+ <=> (3R)-3-Hydroxyoctadecanoyl-[acyl-carrier protein] + NADP+ (R07763, EC 1.1.1.100). Catalysed by 3-oxoacyl-[acyl-carrier protein] reductase: U0034_03230, U0034_04685, U0034_04755, fabG, U0034_14570, U0034_15260, U0034_19705.
  (3R)-3-Hydroxyoctadecanoyl-[acyl-carrier protein] => (2E)-Octadecenoyl-[acp]. (3R)-3-Hydroxyoctadecanoyl-[acyl-carrier protein] <=> (2E)-Octadecenoyl-[acp] + H2O (R07764, EC 2.3.1.-, 4.2.1.-). Catalysed by 3-hydroxyacyl-[acyl-carrier-protein] dehydratase: fabZ.
  (2E)-Octadecenoyl-[acp] => Octadecanoyl-[acyl-carrier protein]. (2E)-Octadecenoyl-[acp] + NADH + H+ <=> Octadecanoyl-[acyl-carrier protein] + NAD+ (R07765, EC 1.3.1.9). Catalysed by enoyl-[acyl-carrier protein] reductase I: fabI.
  Links Stearoyl-CoA and Oleoyl-CoA. Stearoyl-CoA + 2 Ferrocytochrome b5 + Oxygen + 2 H+ <=> Oleoyl-CoA + 2 Ferricytochrome b5 + 2 H2O (R02222, EC 1.14.19.1). Catalysed by stearoyl-CoA desaturase (Delta-9 desaturase): U0034_13995, U0034_19110, U0034_19115.

[Modules complete in this genome]
  beta-Oxidation, acyl-CoA synthesis (M00086)
  Fatty acid biosynthesis, initiation (M00082)
  Fatty acid biosynthesis, elongation (M00083)
  beta-Oxidation (M00087)

[Related pathways]
  Citrate cycle (TCA cycle)
